Reactions with no subsystem in an organism or community that the file does not name
Subsystem of Mycoplasmoidaceae_MAG_06_testmultiplegenomes (TheMEMOLab/SalmonMicrobialGenomeAtlas_SMGA), a genome-scale metabolic model of an organism or community that the file does not name. It holds 5 reactions and 6 genes.

reaction | equation | compartment | EC | gene rule | PMID
ATPS4r: ATP synthase (four protons for one ATP) | ADP [cytosol] + 4 proton [extracellular space] + hydrogenphosphate [cytosol] <-> ATP [cytosol] + Water [cytosol] + 3 proton [cytosol] | several | 3.6.3.14 | Mycoplasmoidaceae_MAG_06__testmultiplegenomes.RAST.CDS.861 or (Mycoplasmoidaceae_MAG_06__testmultiplegenomes.RAST.CDS.870 and Mycoplasmoidaceae_MAG_06__testmultiplegenomes.RAST.CDS.869 and (Mycoplasmoidaceae_MAG_06__testmultiplegenomes.RAST.CDS.866 or Mycoplasmoidaceae_MAG_06__testmultiplegenomes.RAST.CDS.865)) | -
CYTBD: cytochrome oxidase bd (ubiquinol-8: 2 protons) | 2 proton [cytosol] + 0.5 O2 [cytosol] + Ubiquinol-8 [cytosol] -> Water [cytosol] + 2 proton [extracellular space] + Ubiquinone-8 [cytosol] | several | - | Mycoplasmoidaceae_MAG_06__testmultiplegenomes.RAST.CDS.438 | -
FE2DH: Fe2 NAD oxidoreductase | 2 Fe2+ + proton + Nicotinamide adenine dinucleotide <-> 2 Fe3+ + Nicotinamide adenine dinucleotide - reduced | cytosol | - | - | -
bio1 | 0.00280616 10-Formyltetrahydrofolate + 0.00280616 2-Demethylmenaquinone 8 + 0.00280616 5-Methyltetrahydrofolate + 0.00280616 acyl carrier protein + 0.0250106 Peptidoglycan polymer (n subunits) + 0.00280616 Adenosylcobalamin + 0.427934 L-alanine + 0.00280616 S-Adenosyl-L-methionine + 0.246697 L-arginine + 0.200831 L-asparagine + 0.200831 L-aspartate + 40.1102 ATP + 0.00280616 Biotin + 0.00280616 calcium(2+) + 0.00280616 Chloride + 0.0311453 cardiolipin (tetraoctadecanoyl, n-C18:0) + 0.00280616 Coenzyme A + 0.00280616 Co2+ + 0.0250106 core oligosaccharide lipid A + 0.0841036 CTP + 0.00280616 Cu2+ + 0.0761465 L-cysteine + 0.0238127 dATP + 0.00823669 dCTP + 0.00823669 dGTP + DNA replication + 0.0238127 dTTP + 0.00280616 Flavin adenine dinucleotide oxidized + 0.00280616 Fe2+ + 0.00280616 Fe3+ + 0.00280616 FMN + 0.219088 L-glutamine + 0.219088 L-glutamate + 0.50987 Glycine + 0.00280616 Reduced glutathione + 0.135407 GTP + 35.5403 Water + 0.0792636 L-histidine + 0.241799 L-isoleucine + 0.00280616 potassium + 0.375389 L-leucine + 0.285438 L-lysine + 0.127801 L-methionine + 0.00280616 magnesium + 0.00280616 Mn2+ + 0.00280616 Menaquinone 8 + 0.00280616 Nicotinamide adenine dinucleotide + 0.00280616 Nicotinamide adenine dinucleotide phosphate + 0.0311453 phosphatidylethanolamine (dioctadecanoyl, n-C18:0) + 0.0311453 Phosphatidylglycerol (dioctadecanoyl, n-C18:0) + 0.154519 L-phenylalanine + 0.00280616 Protoheme + 0.184355 L-proline + Protein biosynthesis + 0.00280616 Putrescine + 0.00280616 Pyridoxal 5-phosphate + 0.00280616 Ubiquinone-8 + 0.00280616 Riboflavin + RNA transcription + 0.179456 L-serine + 0.00280616 Siroheme + 0.00280616 sulfate + 0.00280616 Spermidine + 0.00280616 5,6,7,8-Tetrahydrofolate + 0.00280616 Thiamine diphosphate + 0.211073 L-threonine + 0.0472019 L-tryptophan + 0.120677 L-tyrosine + 0.00280616 UDP-N-acetyl-alpha-D-glucosamine(2-) + 0.0250106 Undecaprenyl diphosphate + 0.0908319 UTP + 0.352233 L-valine + 0.00280616 Zinc -> 0.0250106 Peptidoglycan polymer (n-1 subunits) + 40 ADP + 0.00280616 apoprotein + Produced biomass + 0.00280616 Cobinamide + 0.00280616 5,6-Dimethylbenzimidazole + 40 proton + 39.9972 hydrogenphosphate + 0.484617 Diphosphate | cytosol | - | - | -
FEENTERexs: enterobactin Fe(III) binding (spontaneous) | Enterochelin + Fe3+ -> Fe-enterobactin | extracellular space | - | - | -